Glutathione metabolism in Escherichia coli 99 0814
Subsystem of AGORA2 Escherichia coli 99 0814, a genome-scale metabolic model of Escherichia coli 99 0814, version 2.01. It holds 12 reactions and 24 genes.

1. Alanyl Aminopeptidase (Cys-Gly), EC 3.4.11.1, 3.4.11.2, 3.4.11.23, 3.4.13.-, 3.4.13.18
   L-cysteinylglycine + H2O -> L-cysteine + Glycine  (cytosol)
   Genes: (WP_001018194.1 or BC51_RS22360) or BC51_RS00710 or BC51_RS23920 or BC51_RS18000 or BC51_RS21900 or (BC51_RS27290 or BC51_RS27285) or (BC51_RS09095 or WP_000133587.1) or (BC51_RS00500 or BC51_RS27285 or BC51_RS27290)

2. Gamma-Glutamylcysteine Synthetase, EC 6.3.2.2
   ATP + L-cysteine + L-glutamate -> ADP + gamma-L-Glutamyl-L-cysteine + H+ + phosphate  (cytosol)
   Genes: WP_000611787.1 or BC51_RS08400

3. Glutathione Synthetase, EC 6.3.2.3
   ATP + gamma-L-Glutamyl-L-cysteine + Glycine -> ADP + Reduced glutathione + H+ + phosphate  (cytosol)
   Genes: BC51_RS07105 or WP_000593272.1

4. Glutathione: 15-HPETE oxidoreductase
   15(S)-HPETE(1-) + 2 Reduced glutathione <-> Oxidized glutathione + H2O + (15S)-15-Hydroxy-5,8,11-cis-13-trans-eicosatetraenoate  (cytosol)
   Genes: BC51_RS13505 or WP_001154193.1

5. glutathione disulfide reductase, EC 1.8.1.7
   2 Reduced glutathione + NADP+ <-> Oxidized glutathione + H+ + NADPH  (cytosol)
   Genes: BC51_RS04630

6. Glutathione Peroxidase, EC 1.11.1.9
   2 Reduced glutathione + Hydrogen peroxide -> Oxidized glutathione + 2 H2O  (cytosol)
   Genes: (WP_001154193.1 or BC51_RS13505) or (BC51_RS13505 or WP_001154193.1)

7. Glutathione:poly(4-glutamyl-cysteinyl)glycine 4-glutamylcysteinyltransferase
   (gamma-Glutamylcysteine)n-glycine + Reduced glutathione <-> [Glu(-Cys)]n+1-Gly + Glycine  (cytosol)
   Genes: WP_000595063.1

8. 5-Oxoproline Amidohydrolase (ATP-Hydrolysing) (Ir), EC 3.5.2.9
   5-oxoprolinate + ATP + 2 H2O -> ADP + L-glutamate + H+ + phosphate  (cytosol)
   Genes: BC51_RS07150 or WP_000105566.1

9. (5-Glutamyl)-peptide:amino-acid 5-glutamyltransferase, EC 2.3.2.2
   L-3-Cyanoalanine + L-glutamate + H+ <-> gamma-Glutamyl-beta-cyanoalanine + H2O  (cytosol)
   Genes: BC51_RS05020

10. (5-Glutamyl)-peptide:amino-acid 5-glutamyltransferase, EC 2.3.2.2
   L-3-Cyanoalanine + L-glutamate + 2 H+ -> gamma-Glutamyl-3-aminopropiononitrile + CO2 + H2O  (cytosol)
   Genes: BC51_RS05020

11. Gamma-glutamyltransferase, EC 2.3.2.2
   L-cysteinylglycine + L-glutamate -> Reduced glutathione + H2O  (cytosol)
   Genes: BC51_RS05020

12. trypanothione:hydroperoxide oxidoreductase
   N1,N8-Bis(glutathionyl)spermidine + Hydroperoxide <-> H2O + ROH + Trypanothione disulfide  (cytosol)
   Genes: WP_001068682.1 or WP_000152320.1

Genes: BC51_RS05020, WP_001018194.1, BC51_RS22360, BC51_RS00710, BC51_RS23920, BC51_RS18000, BC51_RS21900, BC51_RS27290, BC51_RS27285, BC51_RS09095, WP_000133587.1, BC51_RS00500, WP_000611787.1, BC51_RS08400, BC51_RS13505, WP_001154193.1, BC51_RS04630, BC51_RS07105, WP_000593272.1, BC51_RS07150, WP_000105566.1, WP_000595063.1, WP_001068682.1, WP_000152320.1